Organism: Pseudomonas aeruginosa PAO1
Source: PAMDB

Proteins
Glycerol-3-phosphate acyltransferase (plsB, PA3673); Phosphatidylserine decarboxylase proenzyme (psd, PA4957)

Metabolites
Coenzyme A; Phosphate; Dihydroxyacetone phosphate; Carbon dioxide; Water; NADP; NADPH; Pyrophosphate; Hydrogen Ion; PE(16:0/16:0); Cytidine triphosphate; Cytidine monophosphate; Glycerol 3-phosphate; Stearoyl-CoA; Ethanolamine

Pathway: phospholipid biosynthesis (CL(19:0/16:1(9Z)/16:0/16:0))